# Cardiolipin Biosynthesis CL(a-13:0/a-17:0/18:2(9Z,11Z)/21:0) (PW576601)

Organism: Bos taurus
Category: Metabolic
Propagated by homology from PW371910

## Reactions among these elements
1. Dihydroxyacetone phosphate + NADH => Glycerol 3-phosphate + NAD; catalyst: Glycerol-3-phosphate dehydrogenase [NAD(+)], cytoplasmic (GPD1)
2. Anteisotridecanoyl-CoA + Glycerol 3-phosphate => Coenzyme A + LysoPA(a-13:0/0:0); catalyst: Glycerol-3-phosphate acyltransferase
3. LysoPA(a-13:0/0:0) + Anteisoheptadecanoyl-CoA => PA(a-13:0/a-17:0) + Coenzyme A; catalyst: 1-Acyl-sn-glycerol-3-phosphate acyltransferase epsilon
4. Cytidine triphosphate + PA(a-13:0/a-17:0) => Pyrophosphate + CDP-DG(a-13:0/a-17:0); catalyst: Phosphatidate cytidylyltransferase 2
5. CDP-DG(a-13:0/a-17:0) + Glycerol 3-phosphate => PGP(a-13:0/a-17:0) + Cytidine monophosphate; catalyst: CDP-diacylglycerol--glycerol-3-phosphate 3-phosphatidyltransferase, mitochondrial

## Proteins
Glycerol-3-phosphate dehydrogenase [NAD(+)], cytoplasmic (GPD1, Q5EA88); Glycerol-3-phosphate dehydrogenase [NAD(+)], cytoplasmic (GPD1, Q2HJE6); Phosphatidate cytidylyltransferase 2 (CDS2, A0JNC1); CDP-diacylglycerol--glycerol-3-phosphate 3-phosphatidyltransferase, mitochondrial (PGS1, Q2KJ28); Glycerol-3-phosphate acyltransferase; 1-Acyl-sn-glycerol-3-phosphate acyltransferase epsilon; Phosphatidylglycerophosphatase and protein-tyrosine phosphatase 1; Cardiolipin synthase

## Genes in the diagram
GPAM, AGPAT4, PTPMT1, CRLS1

## Metabolites
Anteisoheptadecanoyl-CoA; Anteisotridecanoyl-CoA; CDP-DG(a-13:0/a-17:0); Coenzyme A; Cytidine monophosphate; Cytidine triphosphate; Dihydroxyacetone phosphate; Glycerol 3-phosphate; Hydrogen Ion; LysoPA(a-13:0/0:0); NAD; NADH; PA(a-13:0/a-17:0); PG(16:0/16:0); PGP(a-13:0/a-17:0); Phosphate; Pyrophosphate; Water

## Summary
Cardiolipin (CL) is an important component of the inner mitochondrial membrane where it constitutes about 20% of the total lipid composition. It is essential for the optimal function of numerous enzymes that are involved in mitochondrial energy metabolism (Wikipedia). Cardiolipin biosynthesis occurs mainly in the mitochondria, but there also exists an alternative synthesis route for CDP-diacylglycerol that takes place in the endoplasmic reticulum. This second route may supplement this pathway. All membrane-localized enzymes are coloured dark green in the image. First, dihydroxyacetone phosphate (or glycerone phosphate) from glycolysis is used by the cytosolic enzyme glycerol-3-phosphate dehydrogenase [NAD(+)] to synthesize sn-glycerol 3-phosphate. Second, the mitochondrial outer membrane enzyme glycerol-3-phosphate acyltransferase esterifies an acyl-group to the sn-1 position of sn-glycerol 3-phosphate to form 1-acyl-sn-glycerol 3-phosphate (lysophosphatidic acid or LPA). Third, the enzyme 1-acyl-sn-glycerol-3-phosphate acyltransferase converts LPA into phosphatidic acid (PA or 1,2-diacyl-sn-glycerol 3-phosphate) by esterifying an acyl-group to the sn-2 position of the glycerol backbone. PA is then transferred to the inner mitochondrial membrane to continue cardiolipin synthesis. Fourth, magnesium-dependent phosphatidate cytidylyltransferase catalyzes the conversion of PA into CDP-diacylglycerol. Fifth, CDP-diacylglycerol--glycerol-3-phosphate 3-phosphatidyltransferase synthesizes phosphatidylglycerophosphate (PGP). Sixth, phosphatidylglycerophosphatase and protein-tyrosine phosphatase dephosphorylates PGP to form phosphatidylglycerol (PG). Last, cardiolipin synthase catalyzes the synthesis of cardiolipin by transferring a phosphatidyl group from a second CDP-diacylglycerol to PG. It requires a divalent metal cation cofactor.